One subsystem of Planktothrix_agardhii_NIVA-CYA_34_net_KBase_model (jackmeersman/ComputationalBiologyResearch), a genome-scale metabolic model of Planktothrix agardhii: 50 reactions and 77 genes.
The model file names no subsystems; reactions are grouped by the subsystem or pathway that their identifiers have in BiGG, VMH, KEGG or MetaCyc, so a group may be only a fragment of its pathway.

1. ATP phosphohydrolase (protein-secreting), EC 3.6.1.15, 3.6.1.3, 3.6.1.5
   H2O + ATP -> ADP + Phosphate + H+  (cytosol_0)
   Genes: kb|g.215695.CDS.3416

2. hypoxanthine NAD oxidoreductase, EC 1.17.1.4
   H2O + NAD + HYXN <-> NADH + H+ + XAN  (cytosol_0)
   Genes: ((kb|g.215695.CDS.1441)) or ((kb|g.215695.CDS.1310)) or ((kb|g.215695.CDS.1310))

3. xanthine:NAD+ oxidoreductase, EC 1.1.1.204, 1.17.1.4
   H2O + NAD + XAN -> NADH + H+ + Urate  (cytosol_0)
   Genes: (kb|g.215695.CDS.1441) and (kb|g.215695.CDS.1310) and (kb|g.215695.CDS.1310)

4. XMP:pyrophosphate phosphoribosyltransferase, EC 2.4.2.22, 2.4.2.8
   PRPP + XAN -> PPi + H+ + XMP  (cytosol_0)
   Genes: kb|g.215695.CDS.708

5. Xanthosine-5'-phosphate:L-glutamine amido-ligase (AMP-forming), EC 6.3.5.2
   H2O + ATP + L-Glutamine + XMP -> PPi + AMP + L-Glutamate + 3 H+ + GMP  (cytosol_0)
   Genes: kb|g.215695.CDS.4275

6. Guanosine 5'-monophosphate phosphohydrolase, EC 3.1.3.5
   H2O + GMP -> Phosphate + Guanosine  (cytosol_0)
   Genes: kb|g.215695.CDS.3143

7. ATP GMP phosphotransferase, EC 2.7.4.8
   ATP + H+ + GMP <-> ADP + GDP  (cytosol_0)
   Genes: ((kb|g.215695.CDS.4782)) or ((kb|g.215695.CDS.4782))

8. Xanthosine 5'-phosphate phosphohydrolase, EC 3.1.3.5
   H2O + XMP -> Phosphate + Xanthosine  (cytosol_0)
   Genes: kb|g.215695.CDS.3143

9. IMP:NAD+ oxidoreductase, EC 1.1.1.205
   H2O + NAD + IMP <-> NADH + H+ + XMP  (cytosol_0)
   Genes: kb|g.215695.CDS.2494 or kb|g.215695.CDS.2857

10. guanosine 3 5 bisdiphosphate 3 diphosphohydrolase, EC 3.1.7.2
   H2O + Guanosine 3',5'-bis(diphosphate) -> PPi + GDP  (cytosol_0)
   Genes: kb|g.215695.CDS.1740

11. ATP:AMP phosphotransferase, EC 2.7.4.3
   ATP + AMP + H+ <-> 2 ADP  (cytosol_0)
   Genes: kb|g.215695.CDS.3966 or kb|g.215695.CDS.4720 or kb|g.215695.CDS.1130

12. 1-(5-Phospho-D-ribosyl)-5-amino-4-imidazolecarboxylate carboxy-lyase, EC 4.1.1.21
   H+ + 5'-Phosphoribosyl-4-carboxy-5-aminoimidazole -> CO2 + AIR  (cytosol_0)
   Genes: ((kb|g.215695.CDS.3735) and (kb|g.215695.CDS.1688)) or ((kb|g.215695.CDS.3735)) or ((kb|g.215695.CDS.1688))

13. 2 Formamido N1 5 phosphoribosylacetamidine cyclo ligase ADP forming, EC 6.3.3.1
   ATP + 5'-Phosphoribosylformylglycinamidine <-> ADP + Phosphate + H+ + AIR  (cytosol_0)
   Genes: ((kb|g.215695.CDS.3756)) or ((kb|g.215695.CDS.3756))

14. 2'-Deoxyguanosine 5'-monophosphate phosphohydrolase, EC 3.1.3.5
   H2O + dGMP -> Phosphate + Deoxyguanosine  (cytosol_0)
   Genes: kb|g.215695.CDS.3143

15. 5 phosphoribosylamine diphosphate phospho alpha D ribosyltransferase glutamate amidating, EC 2.4.2.14
   H2O + L-Glutamine + PRPP -> PPi + L-Glutamate + H+ + 5-Phosphoribosylamine  (cytosol_0)
   Genes: ((kb|g.215695.CDS.2931 or kb|g.215695.CDS.4854)) or ((kb|g.215695.CDS.2553 or kb|g.215695.CDS.3063))

16. 5-Phospho-D-ribosylamine:glycine ligase (ADP-forming), EC 6.3.4.13
   ATP + Glycine + 5-Phosphoribosylamine -> ADP + Phosphate + H+ + GAR  (cytosol_0)
   Genes: kb|g.215695.CDS.1767

17. 10 Formyltetrahydrofolate 5 phosphoribosylglycinamide formyltransferase, EC 2.1.2.2
   10-Formyltetrahydrofolate + GAR <-> H+ + Tetrahydrofolate + N-Formyl-GAR  (cytosol_0)
   Genes: ((kb|g.215695.CDS.785)) or ((kb|g.215695.CDS.785))

18. 10 Formyltetrahydrofolate 5 phosphoribosyl 5 amino 4 imidazolecarboxamide formyltransferase, EC 2.1.2.3
   10-Formyltetrahydrofolate + AICAR <-> Tetrahydrofolate + FAICAR  (cytosol_0)
   Genes: (kb|g.215695.CDS.3409) and (kb|g.215695.CDS.3409)

19. IMP 1,2-hydrolase (decyclizing), EC 2.1.2.3, 3.5.4.10
   H2O + IMP <-> FAICAR  (cytosol_0)
   Genes: (kb|g.215695.CDS.3409) and (kb|g.215695.CDS.3409)

20. 5 Phosphoribosylformylglycinamide L glutamine amido ligase ADP forming, EC 6.3.5.3
   H2O + ATP + L-Glutamine + N-Formyl-GAR -> ADP + Phosphate + L-Glutamate + H+ + 5'-Phosphoribosylformylglycinamidine  (cytosol_0)
   Genes: (kb|g.215695.CDS.5122) and (kb|g.215695.CDS.4279) and (kb|g.215695.CDS.5093)

21. ATP GDP phosphotransferase, EC 2.7.4.6
   ATP + GDP <-> ADP + GTP  (cytosol_0)
   Genes: kb|g.215695.CDS.1392

22. Adenosine 5'-monophosphate phosphohydrolase, EC 3.1.3.5
   H2O + AMP -> Phosphate + Adenosine  (cytosol_0)
   Genes: kb|g.215695.CDS.3143

23. Adenosine ribohydrolase, EC 3.2.2.1, 3.2.2.7, 3.2.2.8
   H2O + Adenosine <-> D-Ribose + Adenine  (cytosol_0)
   Genes: kb|g.215695.CDS.324

24. AMP diphosphate phospho D ribosyltransferase, EC 2.4.2.7, 2.4.2.8
   PRPP + Adenine -> PPi + AMP + H+  (cytosol_0)
   Genes: kb|g.215695.CDS.74

25. ATP:adenosine 5'-phosphotransferase, EC 2.7.1.20, 2.7.1.74
   ATP + Adenosine <-> ADP + AMP + H+  (cytosol_0)
   Genes: kb|g.215695.CDS.3121

26. Adenosine aminohydrolase, EC 3.5.4.4
   H2O + H+ + Adenosine -> NH3 + Inosine  (cytosol_0)
   Genes: kb|g.215695.CDS.4762

27. IMP:L-aspartate ligase (GDP-forming), EC 6.3.4.4
   GTP + L-Aspartate + IMP -> Phosphate + GDP + 2 H+ + Adenylosuccinate  (cytosol_0)
   Genes: kb|g.215695.CDS.4186

28. N6 1 2 dicarboxyethylAMP AMP lyase fumarate forming, EC 4.3.2.2
   Adenylosuccinate <-> AMP + Fumarate  (cytosol_0)
   Genes: ((kb|g.215695.CDS.3774)) or ((kb|g.215695.CDS.3774))

29. 1 5 Phosphoribosyl 5 amino 4 N succinocarboxamide imidazole AMP lyase, EC 4.3.2.2
   SAICAR <-> H+ + Fumarate + AICAR  (cytosol_0)
   Genes: ((kb|g.215695.CDS.3774)) or ((kb|g.215695.CDS.3774))

30. Inosine 5'-monophosphate phosphohydrolase, EC 3.1.3.5, 3.1.3.99
   H2O + IMP -> Phosphate + Inosine  (cytosol_0)
   Genes: kb|g.215695.CDS.3143

31. ATP:(d)GMP phosphotransferase, EC 2.7.4.12, 2.7.4.8
   ATP + H+ + dGMP <-> ADP + dGDP  (cytosol_0)
   Genes: ((kb|g.215695.CDS.4782)) or ((kb|g.215695.CDS.4782))

32. ATP dGDP phosphotransferase, EC 2.7.4.6
   ATP + dGDP <-> ADP + dGTP  (cytosol_0)
   Genes: kb|g.215695.CDS.1392

33. GMP diphosphate 5 phospho alpha D ribosyltransferase, EC 2.4.2.22, 2.4.2.7, 2.4.2.8
   PRPP + Guanine -> PPi + H+ + GMP  (cytosol_0)
   Genes: kb|g.215695.CDS.708

34. 1 5 Phosphoribosyl 5 amino 4 carboxyimidazole L aspartate ligase ADP forming, EC 6.3.2.6
   ATP + L-Aspartate + 5'-Phosphoribosyl-4-carboxy-5-aminoimidazole -> ADP + Phosphate + H+ + SAICAR  (cytosol_0)
   Genes: ((kb|g.215695.CDS.5037)) or ((kb|g.215695.CDS.3756))

35. ATP IDP phosphotransferase, EC 2.7.4.6
   ATP + IDP <-> ADP + ITP  (cytosol_0)
   Genes: kb|g.215695.CDS.1392

36. ADPribose ribophosphohydrolase, EC 3.6.1.-, 3.6.1.13, 3.6.1.21
   H2O + ADPribose -> AMP + 2 H+ + ribose-5-phosphate  (cytosol_0)
   Genes: kb|g.215695.CDS.4770 or kb|g.215695.CDS.3524 or kb|g.215695.CDS.772

37. 2 Deoxyadenosine 5 diphosphate oxidized thioredoxin 2 oxidoreductase, EC 1.17.4.1
   ADP + trdrd -> H2O + dADP + trdox  (cytosol_0)
   Genes: ((kb|g.215695.CDS.1338 or kb|g.215695.CDS.1887 or kb|g.215695.CDS.1759)) or ((kb|g.215695.CDS.1776))

38. ATP dAMP phosphotransferase, EC 2.7.4.11, 2.7.4.3
   ATP + H+ + dAMP <-> ADP + dADP  (cytosol_0)
   Genes: kb|g.215695.CDS.4720 or kb|g.215695.CDS.1130 or kb|g.215695.CDS.3966

39. ATP dADP phosphotransferase, EC 2.7.4.6
   ATP + dADP <-> ADP + dATP  (cytosol_0)
   Genes: kb|g.215695.CDS.1392

40. ATP:sulfate adenylyltransferase, EC 2.7.7.4
   ATP + Sulfate <-> PPi + APS  (cytosol_0)
   Genes: kb|g.215695.CDS.3402

41. ATP:adenylylsulfate 3'-phosphotransferase, EC 2.7.1.25
   ATP + APS <-> ADP + 3-phosphoadenylylsulfate + H+  (cytosol_0)
   Genes: kb|g.215695.CDS.674

42. ATP GTP 3 diphosphotransferase, EC 2.7.6.5
   ATP + GTP <-> AMP + 2 H+ + Guanosine 5'-triphosphate,3'-diphosphate  (cytosol_0)
   Genes: ((kb|g.215695.CDS.1740)) or ((kb|g.215695.CDS.4820))

43. ATP diphosphate lyase cyclizing 3 5 cyclic AMP forming, EC 4.6.1.1
   ATP -> PPi + H+ + cAMP  (cytosol_0)
   Genes: ((kb|g.215695.CDS.3073 or kb|g.215695.CDS.924 or kb|g.215695.CDS.2071 or kb|g.215695.CDS.2868 or kb|g.215695.CDS.547 or kb|g.215695.CDS.837 or kb|g.215695.CDS.1736 or kb|g.215695.CDS.530 or kb|g.215695.CDS.1413 or kb|g.215695.CDS.1018 or kb|g.215695.CDS.1766 or kb|g.215695.CDS.2674 or kb|g.215695.CDS.2418 or kb|g.215695.CDS.3031 or kb|g.215695.CDS.2330 or kb|g.215695.CDS.2994 or kb|g.215695.CDS.4674 or kb|g.215695.CDS.3192 or kb|g.215695.CDS.1412 or kb|g.215695.CDS.3316 or kb|g.215695.CDS.4303 or kb|g.215695.CDS.484 or kb|g.215695.CDS.4147)) or ((kb|g.215695.CDS.2071 or kb|g.215695.CDS.924 or kb|g.215695.CDS.3073 or kb|g.215695.CDS.530 or kb|g.215695.CDS.1413 or kb|g.215695.CDS.547 or kb|g.215695.CDS.2868 or kb|g.215695.CDS.1736 or kb|g.215695.CDS.837 or kb|g.215695.CDS.4674 or kb|g.215695.CDS.2994 or kb|g.215695.CDS.2330 or kb|g.215695.CDS.2674 or kb|g.215695.CDS.3031 or kb|g.215695.CDS.2418 or kb|g.215695.CDS.1018 or kb|g.215695.CDS.1766 or kb|g.215695.CDS.4147 or kb|g.215695.CDS.3316 or kb|g.215695.CDS.484 or kb|g.215695.CDS.4303 or kb|g.215695.CDS.1412 or kb|g.215695.CDS.3192))

44. Urea amidohydrolase, EC 3.5.1.5
   H2O + 2 H+ + Urea -> CO2 + 2 NH3  (cytosol_0)
   Genes: ((kb|g.215695.CDS.1984) and (kb|g.215695.CDS.2196) and (kb|g.215695.CDS.2810)) or ((kb|g.215695.CDS.2957) and (kb|g.215695.CDS.2058) and (kb|g.215695.CDS.2322) and (kb|g.215695.CDS.2225))

45. 2'-Deoxyadenosine 5'-monophosphate phosphohydrolase, EC 3.1.3.5
   H2O + dAMP -> Phosphate + Deoxyadenosine  (cytosol_0)
   Genes: kb|g.215695.CDS.3143

46. Deoxyadenosine aminohydrolase, EC 3.5.4.4
   H2O + H+ + Deoxyadenosine -> NH3 + Deoxyinosine  (cytosol_0)
   Genes: kb|g.215695.CDS.4762

47. 2 Deoxyguanosine 5 diphosphate oxidized thioredoxin 2 oxidoreductase, EC 1.17.4.1
   GDP + trdrd -> H2O + dGDP + trdox  (cytosol_0)
   Genes: ((kb|g.215695.CDS.1887 or kb|g.215695.CDS.1338 or kb|g.215695.CDS.1759)) or ((kb|g.215695.CDS.1776))

48. 5-Hydroxyisourate amidohydrolase, EC 3.5.2.17
   H2O + 5-Hydroxyisourate -> H+ + 5-Hydroxy-2-oxo-4-ureido-2,5-dihydro-1H-imidazole-5-carboxylate  (cytosol_0)
   Genes: kb|g.215695.CDS.1034 or kb|g.215695.CDS.3651

49. rxn04457
   5-Hydroxy-2-oxo-4-ureido-2,5-dihydro-1H-imidazole-5-carboxylate -> CO2 + (R)-Allantoin  (cytosol_0)
   Genes: unknown gene

50. Guanine aminohydrolase, EC 3.5.4.3
   H2O + H+ + Guanine -> NH3 + XAN  (cytosol_0)
   Genes: ((kb|g.215695.CDS.979)) or ((kb|g.215695.CDS.4762))

Subsystem: Purine metabolism